One subsystem of Ralstonia solanacearum GMI1000 iRP1476 (SysBioInra/RBApy), a genome-scale metabolic model of Ralstonia pseudosolanacearum GMI1000: 39 reactions and 39 genes.

1. Bromide_exchange
   Bromide [extracellular] <=> Bromide [boundary]
   Genes: e0071

2. H exchange
   proton H [extracellular] <=> proton H [boundary]
   Genes: e0158

3. Thiosulfate_exchange
   Thiosulfate [extracellular] <=> Thiosulfate [boundary]
   Genes: e0430

4. silver_exchange
   silver [extracellular] <=> silver [boundary]
   Genes: e0051

5. Mg_exchange
   Magnesium [extracellular] <=> Magnesium [boundary]
   Genes: e0197

6. Cu2 exchange
   Copper 2 [extracellular] <=> Copper 2 [boundary]
   Genes: e0098

7. Sulfate_exchange
   Sulfate [extracellular] <=> Sulfate [boundary]
   Genes: e0328

8. Molybdate_exchange
   Molybdate [extracellular] <=> Molybdate [boundary]
   Genes: e0201

9. Reduced glutathione exchange
   Reduced_glutathione [extracellular] <=> Reduced_glutathione [boundary]
   Genes: e0157

10. O2_exchange
   Dioxygen [extracellular] <=> Dioxygen [boundary]
   Genes: e0214

11. Fe3 exchange
   Iron 3 [extracellular] <=> Iron 3 [boundary]
   Genes: e0115

12. Chromate_exchange
   chromate [extracellular] <=> chromate [boundary]
   Genes: e0095

13. tungstate_exchange
   tungstate [extracellular] <=> tungstate [boundary]
   Genes: e0434

14. Mn2 exchange
   Mn2 [extracellular] <=> Mn2 [boundary]
   Genes: e0199

15. Zinc_exchange
   Zinc [extracellular] <=> Zinc [boundary]
   Genes: e0443

16. Selenate_exchange
   Selenate [extracellular] <=> Selenate [boundary]
   Genes: e0324

17. H2O_exchange
   H2O [extracellular] <=> H2O [boundary]
   Genes: e0159

18. Ni2 exchange
   nickel [extracellular] <=> nickel [boundary]
   Genes: e0208

19. arsenite_exchange
   Arsenite [extracellular] <=> Arsenite [boundary]
   Genes: e0061

20. N2_exchange
   nitrogen [extracellular] <=> nitrogen [boundary]
   Genes: e0203

21. Fe2 exchange
   Iron 2 [extracellular] <=> Iron 2 [boundary]
   Genes: e0114

22. Hydrogen sulfide exchange
   Hydrogen_sulfide [extracellular] <=> Hydrogen_sulfide [boundary]
   Genes: e0161

23. Chloride_exchange
   Chloride [extracellular] <=> Chloride [boundary]
   Genes: e0090

24. Phosphate_exchange
   Phosphate [extracellular] <=> Phosphate [boundary]
   Genes: e0265

25. Taurine_exchange
   Taurine [extracellular] <=> Taurine [boundary]
   Genes: e0423

26. K exchange
   potassium [extracellular] <=> potassium [boundary]
   Genes: e0184

27. Hg2 exchange
   Mercury Hg2 [extracellular] <=> Mercury Hg2 [boundary]
   Genes: e0166

28. Ammonia_exchange
   Ammonium [extracellular] <=> Ammonium [boundary]
   Genes: e0207

29. Sodium_exchange
   Sodium [extracellular] <=> Sodium [boundary]
   Genes: e0204

30. arsenate_exchange
   Arsenate [extracellular] <=> Arsenate [boundary]
   Genes: e0062

31. Nitrate_exchange
   Nitrate [extracellular] <=> Nitrate [boundary]
   Genes: e0212

32. Cu exchange
   Copper 1 [extracellular] <=> Copper 1 [boundary]
   Genes: e0097

33. Oxidized glutathione exchange
   Oxidized_glutathione [extracellular] <=> Oxidized_glutathione [boundary]
   Genes: e0156

34. Cadmium_exchange
   Cadmium [extracellular] <=> Cadmium [boundary]
   Genes: e0080

35. Ca2 exchange
   calcium [extracellular] <=> calcium [boundary]
   Genes: e0075

36. Nitrite_exchange
   Nitrite [extracellular] <=> Nitrite [boundary]
   Genes: e0210

37. selenite_exchange
   selenite [extracellular] <=> selenite [boundary]
   Genes: e0327

38. Sulfur_exchange
   Sulfur_solid [extracellular] <=> Sulfur_solid [boundary]
   Genes: e0330

39. Co2 exchange
   Cobalt Co2 [extracellular] <=> Cobalt Co2 [boundary]
   Genes: e0093

Subsystem: Exchange ion substrate